Leukotriene metabolism in Homo sapiens (part 4 of 4)
Subsystem of ecModel_batch (SysBioChalmers/EnzymeConstrained_humanModels), a genome-scale metabolic model of Homo sapiens. It holds 882 reactions and 109 genes.

- 2.1786e-05 prot_Q16678 [extracellular] + pmet_HMR_1150 [mitochondria] -> 6,7-dihydro-5-oxo-LTB4 [mitochondria] + NADP+ [mitochondria]. (No1), encoded by CYP1B1.
- 6,7-dihydro-5-oxo-LTB4 + H+ + NADPH -> pmet_HMR_1154 in the mitochondria. (arm), encoded by CYP1B1 or CYP2U1 or CYP2S1.
- 2.1786e-05 prot_Q16678 [extracellular] + pmet_HMR_1154 [mitochondria] -> 6,7-dihydro-LTB4 [mitochondria] + NADP+ [mitochondria]. (No1), encoded by CYP1B1.
- 6,7-dihydro-LTB4 + NADP+ -> pmet_HMR_1154_REV in the mitochondria. (reversible) (arm), encoded by CYP1B1 or CYP2U1 or CYP2S1.
- 2.2694e-06 prot_Q16678 [extracellular] + pmet_HMR_1154_REV [mitochondria] -> 6,7-dihydro-5-oxo-LTB4 [mitochondria] + H+ [mitochondria] + NADPH [mitochondria]. (reversible) (No1), encoded by CYP1B1.
- 6,7-dihydro-5-oxo-LTB4 + NADP+ -> pmet_HMR_1150_REV in the mitochondria. (reversible) (arm), encoded by CYP1B1 or CYP2U1 or CYP2S1.
- 2.2694e-06 prot_Q16678 [extracellular] + pmet_HMR_1150_REV [mitochondria] -> 5-oxo-6-trans-LTB4 [mitochondria] + H+ [mitochondria] + NADPH [mitochondria]. (reversible) (No1), encoded by CYP1B1.
- 2.2694e-06 prot_Q7Z449 [extracellular] + pmet_HMR_1150_REV [mitochondria] -> 5-oxo-6-trans-LTB4 [mitochondria] + H+ [mitochondria] + NADPH [mitochondria]. (reversible) (No2), encoded by CYP2U1.
- 2.2694e-06 prot_Q96SQ9 [extracellular] + pmet_HMR_1150_REV [mitochondria] -> 5-oxo-6-trans-LTB4 [mitochondria] + H+ [mitochondria] + NADPH [mitochondria]. (reversible) (No3), encoded by CYP2S1.
- 6,7-dihydro-5-oxo-LTB4 + ATP + CoA -> pmet_HMR_1158_REV in the mitochondria. (reversible) (arm), encoded by ACSL4 or ACSL3 or ACSL1.
- 0.0095785 prot_O60488 [extracellular] + pmet_HMR_1158_REV [mitochondria] -> 5-oxo-12(R)-hydroxy-eicosa-(8E,10E,14Z)-trienoyl-CoA [mitochondria] + AMP [mitochondria] + PPi [mitochondria]. (reversible) (No1), encoded by ACSL4.
- 5-oxo-12(R)-hydroxy-eicosa-(8E,10E,14Z)-trienoyl-CoA + AMP + PPi -> pmet_HMR_1158 in the mitochondria. (arm), encoded by ACSL4 or ACSL3 or ACSL1.
- 0.00023148 prot_O60488 [extracellular] + pmet_HMR_1158 [mitochondria] -> 6,7-dihydro-5-oxo-LTB4 [mitochondria] + ATP [mitochondria] + CoA [mitochondria]. (No1), encoded by ACSL4.
- 0.00023148 prot_O95573 [extracellular] + pmet_HMR_1158 [mitochondria] -> 6,7-dihydro-5-oxo-LTB4 [mitochondria] + ATP [mitochondria] + CoA [mitochondria]. (No2), encoded by ACSL3.
- 0.00023148 prot_P33121 [extracellular] + pmet_HMR_1158 [mitochondria] -> 6,7-dihydro-5-oxo-LTB4 [mitochondria] + ATP [mitochondria] + CoA [mitochondria]. (No3), encoded by ACSL1.
- 5-oxo-12(R)-hydroxy-eicosa-(8E,10E,14Z)-trienoyl-CoA + O2 -> pmet_HMR_1161 in the mitochondria. (arm), encoded by ACOX3 or ACOX1.
- 12.8601 prot_O15254 [extracellular] + pmet_HMR_1161 [mitochondria] -> 5-oxo-12(R)-hydroxy-eicosa-(2E,8E,10E,14Z)-tetraenoyl-CoA [mitochondria] + H2O2 [mitochondria]. (No1), encoded by ACOX3.
- 5-oxo-12(R)-hydroxy-eicosa-(2E,8E,10E,14Z)-tetraenoyl-CoA [mitochondria] + H2O [mitochondria] + 4.9017e-08 prot_P30084 [extracellular] + 4.9017e-08 prot_P40939 [extracellular] + 4.9017e-08 prot_Q08426 [extracellular] -> 3(S),12(R)-dihydroxy-5-oxo-eicosa-(8E,10E,14Z)-trienoyl-CoA [mitochondria]. (No1), encoded by HADHA and EHHADH and ECHS1.
- 3(S),12(R)-dihydroxy-5-oxo-eicosa-(8E,10E,14Z)-trienoyl-CoA [mitochondria] + NAD+ [mitochondria] + 1.5288e-07 prot_P40939 [extracellular] + 1.5288e-07 prot_Q16836 [extracellular] + 1.5288e-07 prot_Q99714 [extracellular] -> 3,5-dioxo-12(R)-hydroxy-eicosa-(8E,10E,14Z)-trienoyl-CoA [mitochondria] + H+ [mitochondria] + NADH [mitochondria]. (No1), encoded by HSD17B10 and HADHA and HADH.
- 3,5-dioxo-12(R)-hydroxy-eicosa-(8E,10E,14Z)-trienoyl-CoA [mitochondria] + CoA [mitochondria] + 1.8769e-05 prot_P40939 [extracellular] + 1.8769e-05 prot_P42765 [extracellular] + 1.8769e-05 prot_P55084 [extracellular] -> 3-oxo-10(R)-hydroxy-octadeca-(6E,8E,12Z)-trienoyl-CoA [mitochondria] + acetyl-CoA [mitochondria]. (No1), encoded by HADHA and HADHB and ACAA2.
- 3-oxo-10(R)-hydroxy-octadeca-(6E,8E,12Z)-trienoyl-CoA + H2O -> pmet_HMR_1170 in the mitochondria. (arm), encoded by ACOT7 or ACOT2 or ACOT1.
- 8.4175e-07 prot_O00154 [extracellular] + pmet_HMR_1170 [mitochondria] -> 3-oxo-10(R)-hydroxy-octadeca-(6E,8E,12Z)-trienoate [mitochondria] + CoA [mitochondria] + H+ [mitochondria]. (No1), encoded by ACOT7.
- 8.4175e-07 prot_P49753 [extracellular] + pmet_HMR_1170 [mitochondria] -> 3-oxo-10(R)-hydroxy-octadeca-(6E,8E,12Z)-trienoate [mitochondria] + CoA [mitochondria] + H+ [mitochondria]. (No2), encoded by ACOT2.
- 8.4175e-07 prot_Q86TX2 [extracellular] + pmet_HMR_1170 [mitochondria] -> 3-oxo-10(R)-hydroxy-octadeca-(6E,8E,12Z)-trienoate [mitochondria] + CoA [mitochondria] + H+ [mitochondria]. (No3), encoded by ACOT1.
- 12.8601 prot_Q15067 [extracellular] + pmet_HMR_1161 [mitochondria] -> 5-oxo-12(R)-hydroxy-eicosa-(2E,8E,10E,14Z)-tetraenoyl-CoA [mitochondria] + H2O2 [mitochondria]. (No2), encoded by ACOX1.
- 0.0095785 prot_O95573 [extracellular] + pmet_HMR_1158_REV [mitochondria] -> 5-oxo-12(R)-hydroxy-eicosa-(8E,10E,14Z)-trienoyl-CoA [mitochondria] + AMP [mitochondria] + PPi [mitochondria]. (reversible) (No2), encoded by ACSL3.
- 0.0095785 prot_P33121 [extracellular] + pmet_HMR_1158_REV [mitochondria] -> 5-oxo-12(R)-hydroxy-eicosa-(8E,10E,14Z)-trienoyl-CoA [mitochondria] + AMP [mitochondria] + PPi [mitochondria]. (reversible) (No3), encoded by ACSL1.
- 2.2694e-06 prot_Q7Z449 [extracellular] + pmet_HMR_1154_REV [mitochondria] -> 6,7-dihydro-5-oxo-LTB4 [mitochondria] + H+ [mitochondria] + NADPH [mitochondria]. (reversible) (No2), encoded by CYP2U1.
- 2.2694e-06 prot_Q96SQ9 [extracellular] + pmet_HMR_1154_REV [mitochondria] -> 6,7-dihydro-5-oxo-LTB4 [mitochondria] + H+ [mitochondria] + NADPH [mitochondria]. (reversible) (No3), encoded by CYP2S1.
- 2.1786e-05 prot_Q7Z449 [extracellular] + pmet_HMR_1154 [mitochondria] -> 6,7-dihydro-LTB4 [mitochondria] + NADP+ [mitochondria]. (No2), encoded by CYP2U1.
- 2.1786e-05 prot_Q96SQ9 [extracellular] + pmet_HMR_1154 [mitochondria] -> 6,7-dihydro-LTB4 [mitochondria] + NADP+ [mitochondria]. (No3), encoded by CYP2S1.
- 2.1786e-05 prot_Q7Z449 [extracellular] + pmet_HMR_1150 [mitochondria] -> 6,7-dihydro-5-oxo-LTB4 [mitochondria] + NADP+ [mitochondria]. (No2), encoded by CYP2U1.
- 2.1786e-05 prot_Q96SQ9 [extracellular] + pmet_HMR_1150 [mitochondria] -> 6,7-dihydro-5-oxo-LTB4 [mitochondria] + NADP+ [mitochondria]. (No3), encoded by CYP2S1.
- 1.1431e-06 prot_P16152 [extracellular] + pmet_HMR_1147_REV [mitochondria] -> 5-oxo-6-trans-LTB4 [mitochondria] + H+ [mitochondria] + NADPH [mitochondria]. (reversible) (No2), encoded by CBR1.
- 1.1431e-06 prot_O75828 [extracellular] + pmet_HMR_1147_REV [mitochondria] -> 5-oxo-6-trans-LTB4 [mitochondria] + H+ [mitochondria] + NADPH [mitochondria]. (reversible) (No3), encoded by CBR3.
- 1.5518e-06 prot_P16152 [extracellular] + pmet_HMR_1147 [mitochondria] -> 6-trans-LTB4 [mitochondria] + NADP+ [mitochondria]. (No2), encoded by CBR1.
- 1.5518e-06 prot_O75828 [extracellular] + pmet_HMR_1147 [mitochondria] -> 6-trans-LTB4 [mitochondria] + NADP+ [mitochondria]. (No3), encoded by CBR3.
- 5-oxo-6-trans-LTB4 + H+ + NADPH -> pmet_HMR_1148 in the peroxisome. (arm), encoded by DHRS4 or CBR1 or CBR3.
- 1.5518e-06 prot_Q9BTZ2 [extracellular] + pmet_HMR_1148 [peroxisome] -> 6-trans-LTB4 [peroxisome] + NADP+ [peroxisome]. (No1), encoded by DHRS4.
- 6-trans-LTB4 + NADP+ -> pmet_HMR_1148_REV in the peroxisome. (reversible) (arm), encoded by DHRS4 or CBR1 or CBR3.
- 1.1431e-06 prot_Q9BTZ2 [extracellular] + pmet_HMR_1148_REV [peroxisome] -> 5-oxo-6-trans-LTB4 [peroxisome] + H+ [peroxisome] + NADPH [peroxisome]. (reversible) (No1), encoded by DHRS4.
- 5-oxo-6-trans-LTB4 + H+ + NADPH -> pmet_HMR_1152 in the peroxisome. (arm), encoded by CYP1B1 or CYP2U1 or CYP2S1.
- 2.1786e-05 prot_Q16678 [extracellular] + pmet_HMR_1152 [peroxisome] -> 6,7-dihydro-5-oxo-LTB4 [peroxisome] + NADP+ [peroxisome]. (No1), encoded by CYP1B1.
- 6,7-dihydro-5-oxo-LTB4 + H+ + NADPH -> pmet_HMR_1156 in the peroxisome. (arm), encoded by CYP1B1 or CYP2U1 or CYP2S1.
- 2.1786e-05 prot_Q16678 [extracellular] + pmet_HMR_1156 [peroxisome] -> 6,7-dihydro-LTB4 [peroxisome] + NADP+ [peroxisome]. (No1), encoded by CYP1B1.
- 6,7-dihydro-LTB4 + NADP+ -> pmet_HMR_1156_REV in the peroxisome. (reversible) (arm), encoded by CYP1B1 or CYP2U1 or CYP2S1.
- 2.2694e-06 prot_Q16678 [extracellular] + pmet_HMR_1156_REV [peroxisome] -> 6,7-dihydro-5-oxo-LTB4 [peroxisome] + H+ [peroxisome] + NADPH [peroxisome]. (reversible) (No1), encoded by CYP1B1.
- 6,7-dihydro-5-oxo-LTB4 + NADP+ -> pmet_HMR_1152_REV in the peroxisome. (reversible) (arm), encoded by CYP1B1 or CYP2U1 or CYP2S1.
- 2.2694e-06 prot_Q16678 [extracellular] + pmet_HMR_1152_REV [peroxisome] -> 5-oxo-6-trans-LTB4 [peroxisome] + H+ [peroxisome] + NADPH [peroxisome]. (reversible) (No1), encoded by CYP1B1.
- 2.2694e-06 prot_Q7Z449 [extracellular] + pmet_HMR_1152_REV [peroxisome] -> 5-oxo-6-trans-LTB4 [peroxisome] + H+ [peroxisome] + NADPH [peroxisome]. (reversible) (No2), encoded by CYP2U1.
- 2.2694e-06 prot_Q96SQ9 [extracellular] + pmet_HMR_1152_REV [peroxisome] -> 5-oxo-6-trans-LTB4 [peroxisome] + H+ [peroxisome] + NADPH [peroxisome]. (reversible) (No3), encoded by CYP2S1.
- 6,7-dihydro-5-oxo-LTB4 + ATP + CoA -> pmet_HMR_1160_REV in the peroxisome. (reversible) (arm), encoded by ACSL4 or ACSL3 or ACSL1.
- 0.0095785 prot_O60488 [extracellular] + pmet_HMR_1160_REV [peroxisome] -> 5-oxo-12(R)-hydroxy-eicosa-(8E,10E,14Z)-trienoyl-CoA [peroxisome] + AMP [peroxisome] + PPi [peroxisome]. (reversible) (No1), encoded by ACSL4.
- 5-oxo-12(R)-hydroxy-eicosa-(8E,10E,14Z)-trienoyl-CoA + AMP + PPi -> pmet_HMR_1160 in the peroxisome. (arm), encoded by ACSL4 or ACSL3 or ACSL1.
- 0.00023148 prot_O60488 [extracellular] + pmet_HMR_1160 [peroxisome] -> 6,7-dihydro-5-oxo-LTB4 [peroxisome] + ATP [peroxisome] + CoA [peroxisome]. (No1), encoded by ACSL4.
- 0.00023148 prot_O95573 [extracellular] + pmet_HMR_1160 [peroxisome] -> 6,7-dihydro-5-oxo-LTB4 [peroxisome] + ATP [peroxisome] + CoA [peroxisome]. (No2), encoded by ACSL3.
- 0.00023148 prot_P33121 [extracellular] + pmet_HMR_1160 [peroxisome] -> 6,7-dihydro-5-oxo-LTB4 [peroxisome] + ATP [peroxisome] + CoA [peroxisome]. (No3), encoded by ACSL1.
- 5-oxo-12(R)-hydroxy-eicosa-(8E,10E,14Z)-trienoyl-CoA + O2 -> pmet_HMR_1162 in the peroxisome. (arm), encoded by ACOX3 or ACOX1.
- 12.8601 prot_O15254 [extracellular] + pmet_HMR_1162 [peroxisome] -> 5-oxo-12(R)-hydroxy-eicosa-(2E,8E,10E,14Z)-tetraenoyl-CoA [peroxisome] + H2O2 [peroxisome]. (No1), encoded by ACOX3.
- 5-oxo-12(R)-hydroxy-eicosa-(2E,8E,10E,14Z)-tetraenoyl-CoA [peroxisome] + H2O [peroxisome] + 1.5288e-07 prot_P40939 [extracellular] + 1.5288e-07 prot_Q08426 [extracellular] + 1.5288e-07 prot_O75521 [extracellular] + 1.5288e-07 prot_P42126 [extracellular] -> 3(S),12(R)-dihydroxy-5-oxo-eicosa-(8E,10E,14Z)-trienoyl-CoA [peroxisome]. (No1), encoded by HADHA and EHHADH and ECI1 and ECI2.
- 3(S),12(R)-dihydroxy-5-oxo-eicosa-(8E,10E,14Z)-trienoyl-CoA [peroxisome] + NAD+ [peroxisome] + 1.5288e-07 prot_Q08426 [extracellular] + 1.5288e-07 prot_P09110 [extracellular] + 1.5288e-07 prot_P51659 [extracellular] -> 3,5-dioxo-12(R)-hydroxy-eicosa-(8E,10E,14Z)-trienoyl-CoA [peroxisome] + H+ [peroxisome] + NADH [peroxisome]. (No1), encoded by ACAA1 and EHHADH and HSD17B4.
- 3,5-dioxo-12(R)-hydroxy-eicosa-(8E,10E,14Z)-trienoyl-CoA [peroxisome] + CoA [peroxisome] + 1.8769e-05 prot_P09110 [extracellular] + 1.8769e-05 prot_Q9ULV0 [extracellular] -> 3-oxo-10(R)-hydroxy-octadeca-(6E,8E,12Z)-trienoyl-CoA [peroxisome] + acetyl-CoA [peroxisome]. (No1), encoded by ACAA1 and MYO5B.
- 3-oxo-10(R)-hydroxy-octadeca-(6E,8E,12Z)-trienoyl-CoA + H2O -> pmet_HMR_1171 in the peroxisome. (arm), encoded by ACOT7 or ACOT2 or ACOT1.
- 8.4175e-07 prot_O00154 [extracellular] + pmet_HMR_1171 [peroxisome] -> 3-oxo-10(R)-hydroxy-octadeca-(6E,8E,12Z)-trienoate [peroxisome] + CoA [peroxisome] + H+ [peroxisome]. (No1), encoded by ACOT7.
- 8.4175e-07 prot_P49753 [extracellular] + pmet_HMR_1171 [peroxisome] -> 3-oxo-10(R)-hydroxy-octadeca-(6E,8E,12Z)-trienoate [peroxisome] + CoA [peroxisome] + H+ [peroxisome]. (No2), encoded by ACOT2.
- 8.4175e-07 prot_Q86TX2 [extracellular] + pmet_HMR_1171 [peroxisome] -> 3-oxo-10(R)-hydroxy-octadeca-(6E,8E,12Z)-trienoate [peroxisome] + CoA [peroxisome] + H+ [peroxisome]. (No3), encoded by ACOT1.
- 12.8601 prot_Q15067 [extracellular] + pmet_HMR_1162 [peroxisome] -> 5-oxo-12(R)-hydroxy-eicosa-(2E,8E,10E,14Z)-tetraenoyl-CoA [peroxisome] + H2O2 [peroxisome]. (No2), encoded by ACOX1.
- 0.0095785 prot_O95573 [extracellular] + pmet_HMR_1160_REV [peroxisome] -> 5-oxo-12(R)-hydroxy-eicosa-(8E,10E,14Z)-trienoyl-CoA [peroxisome] + AMP [peroxisome] + PPi [peroxisome]. (reversible) (No2), encoded by ACSL3.
- 0.0095785 prot_P33121 [extracellular] + pmet_HMR_1160_REV [peroxisome] -> 5-oxo-12(R)-hydroxy-eicosa-(8E,10E,14Z)-trienoyl-CoA [peroxisome] + AMP [peroxisome] + PPi [peroxisome]. (reversible) (No3), encoded by ACSL1.
- 2.2694e-06 prot_Q7Z449 [extracellular] + pmet_HMR_1156_REV [peroxisome] -> 6,7-dihydro-5-oxo-LTB4 [peroxisome] + H+ [peroxisome] + NADPH [peroxisome]. (reversible) (No2), encoded by CYP2U1.
- 2.2694e-06 prot_Q96SQ9 [extracellular] + pmet_HMR_1156_REV [peroxisome] -> 6,7-dihydro-5-oxo-LTB4 [peroxisome] + H+ [peroxisome] + NADPH [peroxisome]. (reversible) (No3), encoded by CYP2S1.
- 2.1786e-05 prot_Q7Z449 [extracellular] + pmet_HMR_1156 [peroxisome] -> 6,7-dihydro-LTB4 [peroxisome] + NADP+ [peroxisome]. (No2), encoded by CYP2U1.
- 2.1786e-05 prot_Q96SQ9 [extracellular] + pmet_HMR_1156 [peroxisome] -> 6,7-dihydro-LTB4 [peroxisome] + NADP+ [peroxisome]. (No3), encoded by CYP2S1.
- 2.1786e-05 prot_Q7Z449 [extracellular] + pmet_HMR_1152 [peroxisome] -> 6,7-dihydro-5-oxo-LTB4 [peroxisome] + NADP+ [peroxisome]. (No2), encoded by CYP2U1.
- 2.1786e-05 prot_Q96SQ9 [extracellular] + pmet_HMR_1152 [peroxisome] -> 6,7-dihydro-5-oxo-LTB4 [peroxisome] + NADP+ [peroxisome]. (No3), encoded by CYP2S1.
- 1.1431e-06 prot_P16152 [extracellular] + pmet_HMR_1148_REV [peroxisome] -> 5-oxo-6-trans-LTB4 [peroxisome] + H+ [peroxisome] + NADPH [peroxisome]. (reversible) (No2), encoded by CBR1.
- 1.1431e-06 prot_O75828 [extracellular] + pmet_HMR_1148_REV [peroxisome] -> 5-oxo-6-trans-LTB4 [peroxisome] + H+ [peroxisome] + NADPH [peroxisome]. (reversible) (No3), encoded by CBR3.
- 1.5518e-06 prot_P16152 [extracellular] + pmet_HMR_1148 [peroxisome] -> 6-trans-LTB4 [peroxisome] + NADP+ [peroxisome]. (No2), encoded by CBR1.
- 1.5518e-06 prot_O75828 [extracellular] + pmet_HMR_1148 [peroxisome] -> 6-trans-LTB4 [peroxisome] + NADP+ [peroxisome]. (No3), encoded by CBR3.
- 5-oxo-6-trans-LTB4 + H+ + NADPH -> pmet_HMR_1151 in the endoplasmic reticulum. (arm), encoded by CYP1B1 or CYP2U1 or CYP2S1.
- 2.1786e-05 prot_Q16678 [extracellular] + pmet_HMR_1151 [endoplasmic reticulum] -> 6,7-dihydro-5-oxo-LTB4 [endoplasmic reticulum] + NADP+ [endoplasmic reticulum]. (No1), encoded by CYP1B1.
- 6,7-dihydro-5-oxo-LTB4 + H+ + NADPH -> pmet_HMR_1155 in the endoplasmic reticulum. (arm), encoded by CYP1B1 or CYP2U1 or CYP2S1.
- 2.1786e-05 prot_Q16678 [extracellular] + pmet_HMR_1155 [endoplasmic reticulum] -> 6,7-dihydro-LTB4 [endoplasmic reticulum] + NADP+ [endoplasmic reticulum]. (No1), encoded by CYP1B1.
- 6,7-dihydro-LTB4 + NADP+ -> pmet_HMR_1155_REV in the endoplasmic reticulum. (reversible) (arm), encoded by CYP1B1 or CYP2U1 or CYP2S1.
- 2.2694e-06 prot_Q16678 [extracellular] + pmet_HMR_1155_REV [endoplasmic reticulum] -> 6,7-dihydro-5-oxo-LTB4 [endoplasmic reticulum] + H+ [endoplasmic reticulum] + NADPH [endoplasmic reticulum]. (reversible) (No1), encoded by CYP1B1.
- 6,7-dihydro-5-oxo-LTB4 + NADP+ -> pmet_HMR_1151_REV in the endoplasmic reticulum. (reversible) (arm), encoded by CYP1B1 or CYP2U1 or CYP2S1.
- 2.2694e-06 prot_Q16678 [extracellular] + pmet_HMR_1151_REV [endoplasmic reticulum] -> 5-oxo-6-trans-LTB4 [endoplasmic reticulum] + H+ [endoplasmic reticulum] + NADPH [endoplasmic reticulum]. (reversible) (No1), encoded by CYP1B1.
- 2.2694e-06 prot_Q7Z449 [extracellular] + pmet_HMR_1151_REV [endoplasmic reticulum] -> 5-oxo-6-trans-LTB4 [endoplasmic reticulum] + H+ [endoplasmic reticulum] + NADPH [endoplasmic reticulum]. (reversible) (No2), encoded by CYP2U1.
- 2.2694e-06 prot_Q96SQ9 [extracellular] + pmet_HMR_1151_REV [endoplasmic reticulum] -> 5-oxo-6-trans-LTB4 [endoplasmic reticulum] + H+ [endoplasmic reticulum] + NADPH [endoplasmic reticulum]. (reversible) (No3), encoded by CYP2S1.
- 6,7-dihydro-5-oxo-LTB4 + ATP + CoA -> pmet_HMR_1159_REV in the endoplasmic reticulum. (reversible) (arm), encoded by ACSL4 or ACSL3 or ACSL1.
- 0.0095785 prot_O60488 [extracellular] + pmet_HMR_1159_REV [endoplasmic reticulum] -> 5-oxo-12(R)-hydroxy-eicosa-(8E,10E,14Z)-trienoyl-CoA [endoplasmic reticulum] + AMP [endoplasmic reticulum] + PPi [endoplasmic reticulum]. (reversible) (No1), encoded by ACSL4.
- 5-oxo-12(R)-hydroxy-eicosa-(8E,10E,14Z)-trienoyl-CoA + AMP + PPi -> pmet_HMR_1159 in the endoplasmic reticulum. (arm), encoded by ACSL4 or ACSL3 or ACSL1.
- 0.00023148 prot_O60488 [extracellular] + pmet_HMR_1159 [endoplasmic reticulum] -> 6,7-dihydro-5-oxo-LTB4 [endoplasmic reticulum] + ATP [endoplasmic reticulum] + CoA [endoplasmic reticulum]. (No1), encoded by ACSL4.
- 0.00023148 prot_O95573 [extracellular] + pmet_HMR_1159 [endoplasmic reticulum] -> 6,7-dihydro-5-oxo-LTB4 [endoplasmic reticulum] + ATP [endoplasmic reticulum] + CoA [endoplasmic reticulum]. (No2), encoded by ACSL3.
- 0.00023148 prot_P33121 [extracellular] + pmet_HMR_1159 [endoplasmic reticulum] -> 6,7-dihydro-5-oxo-LTB4 [endoplasmic reticulum] + ATP [endoplasmic reticulum] + CoA [endoplasmic reticulum]. (No3), encoded by ACSL1.
- 0.0095785 prot_O95573 [extracellular] + pmet_HMR_1159_REV [endoplasmic reticulum] -> 5-oxo-12(R)-hydroxy-eicosa-(8E,10E,14Z)-trienoyl-CoA [endoplasmic reticulum] + AMP [endoplasmic reticulum] + PPi [endoplasmic reticulum]. (reversible) (No2), encoded by ACSL3.
- 0.0095785 prot_P33121 [extracellular] + pmet_HMR_1159_REV [endoplasmic reticulum] -> 5-oxo-12(R)-hydroxy-eicosa-(8E,10E,14Z)-trienoyl-CoA [endoplasmic reticulum] + AMP [endoplasmic reticulum] + PPi [endoplasmic reticulum]. (reversible) (No3), encoded by ACSL1.
- 2.2694e-06 prot_Q7Z449 [extracellular] + pmet_HMR_1155_REV [endoplasmic reticulum] -> 6,7-dihydro-5-oxo-LTB4 [endoplasmic reticulum] + H+ [endoplasmic reticulum] + NADPH [endoplasmic reticulum]. (reversible) (No2), encoded by CYP2U1.
- 2.2694e-06 prot_Q96SQ9 [extracellular] + pmet_HMR_1155_REV [endoplasmic reticulum] -> 6,7-dihydro-5-oxo-LTB4 [endoplasmic reticulum] + H+ [endoplasmic reticulum] + NADPH [endoplasmic reticulum]. (reversible) (No3), encoded by CYP2S1.
- 2.1786e-05 prot_Q7Z449 [extracellular] + pmet_HMR_1155 [endoplasmic reticulum] -> 6,7-dihydro-LTB4 [endoplasmic reticulum] + NADP+ [endoplasmic reticulum]. (No2), encoded by CYP2U1.
- 2.1786e-05 prot_Q96SQ9 [extracellular] + pmet_HMR_1155 [endoplasmic reticulum] -> 6,7-dihydro-LTB4 [endoplasmic reticulum] + NADP+ [endoplasmic reticulum]. (No3), encoded by CYP2S1.
- 2.1786e-05 prot_Q7Z449 [extracellular] + pmet_HMR_1151 [endoplasmic reticulum] -> 6,7-dihydro-5-oxo-LTB4 [endoplasmic reticulum] + NADP+ [endoplasmic reticulum]. (No2), encoded by CYP2U1.
- 2.1786e-05 prot_Q96SQ9 [extracellular] + pmet_HMR_1151 [endoplasmic reticulum] -> 6,7-dihydro-5-oxo-LTB4 [endoplasmic reticulum] + NADP+ [endoplasmic reticulum]. (No3), encoded by CYP2S1.
- 5-oxo-(6E)-12-epi-LTB4 + H+ + NADPH -> pmet_HMR_1191 in the mitochondria. (arm), encoded by DHRS4 or CBR1 or CBR3.
- 1.5518e-06 prot_Q9BTZ2 [extracellular] + pmet_HMR_1191 [mitochondria] -> 6-trans-12-epi-LTB4 [mitochondria] + NADP+ [mitochondria]. (No1), encoded by DHRS4.
- 6-trans-12-epi-LTB4 + NADP+ -> pmet_HMR_1191_REV in the mitochondria. (reversible) (arm), encoded by DHRS4 or CBR1 or CBR3.
- 1.1431e-06 prot_Q9BTZ2 [extracellular] + pmet_HMR_1191_REV [mitochondria] -> 5-oxo-(6E)-12-epi-LTB4 [mitochondria] + H+ [mitochondria] + NADPH [mitochondria]. (reversible) (No1), encoded by DHRS4.
- 5-oxo-(6E)-12-epi-LTB4 + H+ + NADPH -> pmet_HMR_1194 in the mitochondria. (arm), encoded by CYP1B1 or CYP2U1 or CYP2S1.
- 2.1786e-05 prot_Q16678 [extracellular] + pmet_HMR_1194 [mitochondria] -> 6,7-dihydro-5-oxo-12-epi-LTB4 [mitochondria] + NADP+ [mitochondria]. (No1), encoded by CYP1B1.
- 6,7-dihydro-5-oxo-12-epi-LTB4 + NADP+ -> pmet_HMR_1194_REV in the mitochondria. (reversible) (arm), encoded by CYP1B1 or CYP2U1 or CYP2S1.
- 2.2694e-06 prot_Q16678 [extracellular] + pmet_HMR_1194_REV [mitochondria] -> 5-oxo-(6E)-12-epi-LTB4 [mitochondria] + H+ [mitochondria] + NADPH [mitochondria]. (reversible) (No1), encoded by CYP1B1.
- 2.2694e-06 prot_Q7Z449 [extracellular] + pmet_HMR_1194_REV [mitochondria] -> 5-oxo-(6E)-12-epi-LTB4 [mitochondria] + H+ [mitochondria] + NADPH [mitochondria]. (reversible) (No2), encoded by CYP2U1.
- 2.2694e-06 prot_Q96SQ9 [extracellular] + pmet_HMR_1194_REV [mitochondria] -> 5-oxo-(6E)-12-epi-LTB4 [mitochondria] + H+ [mitochondria] + NADPH [mitochondria]. (reversible) (No3), encoded by CYP2S1.
- 6,7-dihydro-5-oxo-12-epi-LTB4 + ATP + CoA -> pmet_HMR_1201_REV in the mitochondria. (reversible) (arm), encoded by ACSL4 or ACSL3 or ACSL1.
- 0.0095785 prot_O60488 [extracellular] + pmet_HMR_1201_REV [mitochondria] -> 5-oxo-12(S)-hydroxy-eicosa-(8E,10E,14Z)-trienoyl-CoA [mitochondria] + AMP [mitochondria] + PPi [mitochondria]. (reversible) (No1), encoded by ACSL4.
- 5-oxo-12(S)-hydroxy-eicosa-(8E,10E,14Z)-trienoyl-CoA + AMP + PPi -> pmet_HMR_1201 in the mitochondria. (arm), encoded by ACSL4 or ACSL3 or ACSL1.
- 0.00023148 prot_O60488 [extracellular] + pmet_HMR_1201 [mitochondria] -> 6,7-dihydro-5-oxo-12-epi-LTB4 [mitochondria] + ATP [mitochondria] + CoA [mitochondria]. (No1), encoded by ACSL4.
- 0.00023148 prot_O95573 [extracellular] + pmet_HMR_1201 [mitochondria] -> 6,7-dihydro-5-oxo-12-epi-LTB4 [mitochondria] + ATP [mitochondria] + CoA [mitochondria]. (No2), encoded by ACSL3.
- 0.00023148 prot_P33121 [extracellular] + pmet_HMR_1201 [mitochondria] -> 6,7-dihydro-5-oxo-12-epi-LTB4 [mitochondria] + ATP [mitochondria] + CoA [mitochondria]. (No3), encoded by ACSL1.
- 5-oxo-12(S)-hydroxy-eicosa-(8E,10E,14Z)-trienoyl-CoA + O2 -> pmet_HMR_1204 in the mitochondria. (arm), encoded by ACOX3 or ACOX1.
- 12.8601 prot_O15254 [extracellular] + pmet_HMR_1204 [mitochondria] -> 5-oxo-12(S)-hydroxy-eicosa-(2E,8E,10E,14Z)-tetraenoyl-CoA [mitochondria] + H2O2 [mitochondria]. (No1), encoded by ACOX3.
- 5-oxo-12(S)-hydroxy-eicosa-(2E,8E,10E,14Z)-tetraenoyl-CoA [mitochondria] + H2O [mitochondria] + 4.9017e-08 prot_P30084 [extracellular] + 4.9017e-08 prot_P40939 [extracellular] + 4.9017e-08 prot_Q08426 [extracellular] -> 3(S),12(S)-dihydroxy-5-oxo-eicosa-(8E,10E,14Z)-trienoyl-CoA [mitochondria]. (No1), encoded by HADHA and EHHADH and ECHS1.
- 3(S),12(S)-dihydroxy-5-oxo-eicosa-(8E,10E,14Z)-trienoyl-CoA [mitochondria] + NAD+ [mitochondria] + 1.5288e-07 prot_P40939 [extracellular] + 1.5288e-07 prot_Q16836 [extracellular] + 1.5288e-07 prot_Q99714 [extracellular] -> 3,5-dioxo-12(S)-hydroxy-eicosa-(8E,10E,14Z)-trienoyl-CoA [mitochondria] + H+ [mitochondria] + NADH [mitochondria]. (No1), encoded by HSD17B10 and HADHA and HADH.
- 3,5-dioxo-12(S)-hydroxy-eicosa-(8E,10E,14Z)-trienoyl-CoA [mitochondria] + CoA [mitochondria] + 1.8769e-05 prot_P40939 [extracellular] + 1.8769e-05 prot_P42765 [extracellular] + 1.8769e-05 prot_P55084 [extracellular] -> 3-oxo-10(S)-hydroxy-octadeca-(6E,8E,12Z)-trienoyl-CoA [mitochondria] + acetyl-CoA [mitochondria]. (No1), encoded by HADHA and HADHB and ACAA2.
- 3-oxo-10(S)-hydroxy-octadeca-(6E,8E,12Z)-trienoyl-CoA + H2O -> pmet_HMR_1212 in the mitochondria. (arm), encoded by ACOT7 or ACOT2 or ACOT1.
- 8.4175e-07 prot_O00154 [extracellular] + pmet_HMR_1212 [mitochondria] -> 3-oxo-10(S)-hydroxy-octadeca-(6E,8E,12Z)-trienoate [mitochondria] + CoA [mitochondria] + H+ [mitochondria]. (No1), encoded by ACOT7.
- 8.4175e-07 prot_P49753 [extracellular] + pmet_HMR_1212 [mitochondria] -> 3-oxo-10(S)-hydroxy-octadeca-(6E,8E,12Z)-trienoate [mitochondria] + CoA [mitochondria] + H+ [mitochondria]. (No2), encoded by ACOT2.
- 8.4175e-07 prot_Q86TX2 [extracellular] + pmet_HMR_1212 [mitochondria] -> 3-oxo-10(S)-hydroxy-octadeca-(6E,8E,12Z)-trienoate [mitochondria] + CoA [mitochondria] + H+ [mitochondria]. (No3), encoded by ACOT1.
- 12.8601 prot_Q15067 [extracellular] + pmet_HMR_1204 [mitochondria] -> 5-oxo-12(S)-hydroxy-eicosa-(2E,8E,10E,14Z)-tetraenoyl-CoA [mitochondria] + H2O2 [mitochondria]. (No2), encoded by ACOX1.
- 0.0095785 prot_O95573 [extracellular] + pmet_HMR_1201_REV [mitochondria] -> 5-oxo-12(S)-hydroxy-eicosa-(8E,10E,14Z)-trienoyl-CoA [mitochondria] + AMP [mitochondria] + PPi [mitochondria]. (reversible) (No2), encoded by ACSL3.
- 0.0095785 prot_P33121 [extracellular] + pmet_HMR_1201_REV [mitochondria] -> 5-oxo-12(S)-hydroxy-eicosa-(8E,10E,14Z)-trienoyl-CoA [mitochondria] + AMP [mitochondria] + PPi [mitochondria]. (reversible) (No3), encoded by ACSL1.
- 2.1786e-05 prot_Q7Z449 [extracellular] + pmet_HMR_1194 [mitochondria] -> 6,7-dihydro-5-oxo-12-epi-LTB4 [mitochondria] + NADP+ [mitochondria]. (No2), encoded by CYP2U1.
- 2.1786e-05 prot_Q96SQ9 [extracellular] + pmet_HMR_1194 [mitochondria] -> 6,7-dihydro-5-oxo-12-epi-LTB4 [mitochondria] + NADP+ [mitochondria]. (No3), encoded by CYP2S1.
- 1.1431e-06 prot_P16152 [extracellular] + pmet_HMR_1191_REV [mitochondria] -> 5-oxo-(6E)-12-epi-LTB4 [mitochondria] + H+ [mitochondria] + NADPH [mitochondria]. (reversible) (No2), encoded by CBR1.
- 1.1431e-06 prot_O75828 [extracellular] + pmet_HMR_1191_REV [mitochondria] -> 5-oxo-(6E)-12-epi-LTB4 [mitochondria] + H+ [mitochondria] + NADPH [mitochondria]. (reversible) (No3), encoded by CBR3.
- 1.5518e-06 prot_P16152 [extracellular] + pmet_HMR_1191 [mitochondria] -> 6-trans-12-epi-LTB4 [mitochondria] + NADP+ [mitochondria]. (No2), encoded by CBR1.
- 1.5518e-06 prot_O75828 [extracellular] + pmet_HMR_1191 [mitochondria] -> 6-trans-12-epi-LTB4 [mitochondria] + NADP+ [mitochondria]. (No3), encoded by CBR3.
- 5-oxo-(6E)-12-epi-LTB4 + H+ + NADPH -> pmet_HMR_1192 in the peroxisome. (arm), encoded by DHRS4 or CBR1 or CBR3.
- 1.5518e-06 prot_Q9BTZ2 [extracellular] + pmet_HMR_1192 [peroxisome] -> 6-trans-12-epi-LTB4 [peroxisome] + NADP+ [peroxisome]. (No1), encoded by DHRS4.
- 6-trans-12-epi-LTB4 + NADP+ -> pmet_HMR_1192_REV in the peroxisome. (reversible) (arm), encoded by DHRS4 or CBR1 or CBR3.
- 1.1431e-06 prot_Q9BTZ2 [extracellular] + pmet_HMR_1192_REV [peroxisome] -> 5-oxo-(6E)-12-epi-LTB4 [peroxisome] + H+ [peroxisome] + NADPH [peroxisome]. (reversible) (No1), encoded by DHRS4.
- 5-oxo-(6E)-12-epi-LTB4 + H+ + NADPH -> pmet_HMR_1196 in the peroxisome. (arm), encoded by CYP1B1 or CYP2U1 or CYP2S1.
- 2.1786e-05 prot_Q16678 [extracellular] + pmet_HMR_1196 [peroxisome] -> 6,7-dihydro-5-oxo-12-epi-LTB4 [peroxisome] + NADP+ [peroxisome]. (No1), encoded by CYP1B1.
- 6,7-dihydro-5-oxo-12-epi-LTB4 + NADP+ -> pmet_HMR_1196_REV in the peroxisome. (reversible) (arm), encoded by CYP1B1 or CYP2U1 or CYP2S1.
- 2.2694e-06 prot_Q16678 [extracellular] + pmet_HMR_1196_REV [peroxisome] -> 5-oxo-(6E)-12-epi-LTB4 [peroxisome] + H+ [peroxisome] + NADPH [peroxisome]. (reversible) (No1), encoded by CYP1B1.
- 2.2694e-06 prot_Q7Z449 [extracellular] + pmet_HMR_1196_REV [peroxisome] -> 5-oxo-(6E)-12-epi-LTB4 [peroxisome] + H+ [peroxisome] + NADPH [peroxisome]. (reversible) (No2), encoded by CYP2U1.
- 2.2694e-06 prot_Q96SQ9 [extracellular] + pmet_HMR_1196_REV [peroxisome] -> 5-oxo-(6E)-12-epi-LTB4 [peroxisome] + H+ [peroxisome] + NADPH [peroxisome]. (reversible) (No3), encoded by CYP2S1.
- 6,7-dihydro-5-oxo-12-epi-LTB4 + ATP + CoA -> pmet_HMR_1203_REV in the peroxisome. (reversible) (arm), encoded by ACSL4 or ACSL3 or ACSL1.
- 0.0095785 prot_O60488 [extracellular] + pmet_HMR_1203_REV [peroxisome] -> 5-oxo-12(S)-hydroxy-eicosa-(8E,10E,14Z)-trienoyl-CoA [peroxisome] + AMP [peroxisome] + PPi [peroxisome]. (reversible) (No1), encoded by ACSL4.
- 5-oxo-12(S)-hydroxy-eicosa-(8E,10E,14Z)-trienoyl-CoA + AMP + PPi -> pmet_HMR_1203 in the peroxisome. (arm), encoded by ACSL4 or ACSL3 or ACSL1.
- 0.00023148 prot_O60488 [extracellular] + pmet_HMR_1203 [peroxisome] -> 6,7-dihydro-5-oxo-12-epi-LTB4 [peroxisome] + ATP [peroxisome] + CoA [peroxisome]. (No1), encoded by ACSL4.
- 0.00023148 prot_O95573 [extracellular] + pmet_HMR_1203 [peroxisome] -> 6,7-dihydro-5-oxo-12-epi-LTB4 [peroxisome] + ATP [peroxisome] + CoA [peroxisome]. (No2), encoded by ACSL3.
- 0.00023148 prot_P33121 [extracellular] + pmet_HMR_1203 [peroxisome] -> 6,7-dihydro-5-oxo-12-epi-LTB4 [peroxisome] + ATP [peroxisome] + CoA [peroxisome]. (No3), encoded by ACSL1.
- 5-oxo-12(S)-hydroxy-eicosa-(8E,10E,14Z)-trienoyl-CoA + O2 -> pmet_HMR_1205 in the peroxisome. (arm), encoded by ACOX3 or ACOX1.
- 12.8601 prot_O15254 [extracellular] + pmet_HMR_1205 [peroxisome] -> 5-oxo-12(S)-hydroxy-eicosa-(2E,8E,10E,14Z)-tetraenoyl-CoA [peroxisome] + H2O2 [peroxisome]. (No1), encoded by ACOX3.
- 5-oxo-12(S)-hydroxy-eicosa-(2E,8E,10E,14Z)-tetraenoyl-CoA [peroxisome] + H2O [peroxisome] + 1.5288e-07 prot_P40939 [extracellular] + 1.5288e-07 prot_Q08426 [extracellular] + 1.5288e-07 prot_O75521 [extracellular] + 1.5288e-07 prot_P42126 [extracellular] -> 3(S),12(S)-dihydroxy-5-oxo-eicosa-(8E,10E,14Z)-trienoyl-CoA [peroxisome]. (No1), encoded by HADHA and EHHADH and ECI1 and ECI2.
- 3(S),12(S)-dihydroxy-5-oxo-eicosa-(8E,10E,14Z)-trienoyl-CoA [peroxisome] + NAD+ [peroxisome] + 1.5288e-07 prot_Q08426 [extracellular] + 1.5288e-07 prot_P09110 [extracellular] + 1.5288e-07 prot_P51659 [extracellular] -> 3,5-dioxo-12(S)-hydroxy-eicosa-(8E,10E,14Z)-trienoyl-CoA [peroxisome] + H+ [peroxisome] + NADH [peroxisome]. (No1), encoded by ACAA1 and EHHADH and HSD17B4.
- 3,5-dioxo-12(S)-hydroxy-eicosa-(8E,10E,14Z)-trienoyl-CoA [peroxisome] + CoA [peroxisome] + 1.8769e-05 prot_P09110 [extracellular] + 1.8769e-05 prot_Q9ULV0 [extracellular] -> 3-oxo-10(S)-hydroxy-octadeca-(6E,8E,12Z)-trienoyl-CoA [peroxisome] + acetyl-CoA [peroxisome]. (No1), encoded by ACAA1 and MYO5B.
- 3-oxo-10(S)-hydroxy-octadeca-(6E,8E,12Z)-trienoyl-CoA + H2O -> pmet_HMR_1213 in the peroxisome. (arm), encoded by ACOT7 or ACOT2 or ACOT1.
- 8.4175e-07 prot_O00154 [extracellular] + pmet_HMR_1213 [peroxisome] -> 3-oxo-10(S)-hydroxy-octadeca-(6E,8E,12Z)-trienoate [peroxisome] + CoA [peroxisome] + H+ [peroxisome]. (No1), encoded by ACOT7.
- 8.4175e-07 prot_P49753 [extracellular] + pmet_HMR_1213 [peroxisome] -> 3-oxo-10(S)-hydroxy-octadeca-(6E,8E,12Z)-trienoate [peroxisome] + CoA [peroxisome] + H+ [peroxisome]. (No2), encoded by ACOT2.
- 8.4175e-07 prot_Q86TX2 [extracellular] + pmet_HMR_1213 [peroxisome] -> 3-oxo-10(S)-hydroxy-octadeca-(6E,8E,12Z)-trienoate [peroxisome] + CoA [peroxisome] + H+ [peroxisome]. (No3), encoded by ACOT1.
- 12.8601 prot_Q15067 [extracellular] + pmet_HMR_1205 [peroxisome] -> 5-oxo-12(S)-hydroxy-eicosa-(2E,8E,10E,14Z)-tetraenoyl-CoA [peroxisome] + H2O2 [peroxisome]. (No2), encoded by ACOX1.
- 0.0095785 prot_O95573 [extracellular] + pmet_HMR_1203_REV [peroxisome] -> 5-oxo-12(S)-hydroxy-eicosa-(8E,10E,14Z)-trienoyl-CoA [peroxisome] + AMP [peroxisome] + PPi [peroxisome]. (reversible) (No2), encoded by ACSL3.
- 0.0095785 prot_P33121 [extracellular] + pmet_HMR_1203_REV [peroxisome] -> 5-oxo-12(S)-hydroxy-eicosa-(8E,10E,14Z)-trienoyl-CoA [peroxisome] + AMP [peroxisome] + PPi [peroxisome]. (reversible) (No3), encoded by ACSL1.
- 2.1786e-05 prot_Q7Z449 [extracellular] + pmet_HMR_1196 [peroxisome] -> 6,7-dihydro-5-oxo-12-epi-LTB4 [peroxisome] + NADP+ [peroxisome]. (No2), encoded by CYP2U1.
- 2.1786e-05 prot_Q96SQ9 [extracellular] + pmet_HMR_1196 [peroxisome] -> 6,7-dihydro-5-oxo-12-epi-LTB4 [peroxisome] + NADP+ [peroxisome]. (No3), encoded by CYP2S1.
- 1.1431e-06 prot_P16152 [extracellular] + pmet_HMR_1192_REV [peroxisome] -> 5-oxo-(6E)-12-epi-LTB4 [peroxisome] + H+ [peroxisome] + NADPH [peroxisome]. (reversible) (No2), encoded by CBR1.
- 1.1431e-06 prot_O75828 [extracellular] + pmet_HMR_1192_REV [peroxisome] -> 5-oxo-(6E)-12-epi-LTB4 [peroxisome] + H+ [peroxisome] + NADPH [peroxisome]. (reversible) (No3), encoded by CBR3.
- 1.5518e-06 prot_P16152 [extracellular] + pmet_HMR_1192 [peroxisome] -> 6-trans-12-epi-LTB4 [peroxisome] + NADP+ [peroxisome]. (No2), encoded by CBR1.
- 1.5518e-06 prot_O75828 [extracellular] + pmet_HMR_1192 [peroxisome] -> 6-trans-12-epi-LTB4 [peroxisome] + NADP+ [peroxisome]. (No3), encoded by CBR3.
- 5-oxo-(6E)-12-epi-LTB4 + H+ + NADPH -> pmet_HMR_1195 in the endoplasmic reticulum. (arm), encoded by CYP1B1 or CYP2U1 or CYP2S1.
- 2.1786e-05 prot_Q16678 [extracellular] + pmet_HMR_1195 [endoplasmic reticulum] -> 6,7-dihydro-5-oxo-12-epi-LTB4 [endoplasmic reticulum] + NADP+ [endoplasmic reticulum]. (No1), encoded by CYP1B1.
- 6,7-dihydro-5-oxo-12-epi-LTB4 + NADP+ -> pmet_HMR_1195_REV in the endoplasmic reticulum. (reversible) (arm), encoded by CYP1B1 or CYP2U1 or CYP2S1.
- 2.2694e-06 prot_Q16678 [extracellular] + pmet_HMR_1195_REV [endoplasmic reticulum] -> 5-oxo-(6E)-12-epi-LTB4 [endoplasmic reticulum] + H+ [endoplasmic reticulum] + NADPH [endoplasmic reticulum]. (reversible) (No1), encoded by CYP1B1.
- 2.2694e-06 prot_Q7Z449 [extracellular] + pmet_HMR_1195_REV [endoplasmic reticulum] -> 5-oxo-(6E)-12-epi-LTB4 [endoplasmic reticulum] + H+ [endoplasmic reticulum] + NADPH [endoplasmic reticulum]. (reversible) (No2), encoded by CYP2U1.
- 2.2694e-06 prot_Q96SQ9 [extracellular] + pmet_HMR_1195_REV [endoplasmic reticulum] -> 5-oxo-(6E)-12-epi-LTB4 [endoplasmic reticulum] + H+ [endoplasmic reticulum] + NADPH [endoplasmic reticulum]. (reversible) (No3), encoded by CYP2S1.
- 6,7-dihydro-5-oxo-12-epi-LTB4 + ATP + CoA -> pmet_HMR_1202_REV in the endoplasmic reticulum. (reversible) (arm), encoded by ACSL4 or ACSL3 or ACSL1.
- 0.0095785 prot_O60488 [extracellular] + pmet_HMR_1202_REV [endoplasmic reticulum] -> 5-oxo-12(S)-hydroxy-eicosa-(8E,10E,14Z)-trienoyl-CoA [endoplasmic reticulum] + AMP [endoplasmic reticulum] + PPi [endoplasmic reticulum]. (reversible) (No1), encoded by ACSL4.
- 5-oxo-12(S)-hydroxy-eicosa-(8E,10E,14Z)-trienoyl-CoA + AMP + PPi -> pmet_HMR_1202 in the endoplasmic reticulum. (arm), encoded by ACSL4 or ACSL3 or ACSL1.
- 0.00023148 prot_O60488 [extracellular] + pmet_HMR_1202 [endoplasmic reticulum] -> 6,7-dihydro-5-oxo-12-epi-LTB4 [endoplasmic reticulum] + ATP [endoplasmic reticulum] + CoA [endoplasmic reticulum]. (No1), encoded by ACSL4.
- 0.00023148 prot_O95573 [extracellular] + pmet_HMR_1202 [endoplasmic reticulum] -> 6,7-dihydro-5-oxo-12-epi-LTB4 [endoplasmic reticulum] + ATP [endoplasmic reticulum] + CoA [endoplasmic reticulum]. (No2), encoded by ACSL3.
- 0.00023148 prot_P33121 [extracellular] + pmet_HMR_1202 [endoplasmic reticulum] -> 6,7-dihydro-5-oxo-12-epi-LTB4 [endoplasmic reticulum] + ATP [endoplasmic reticulum] + CoA [endoplasmic reticulum]. (No3), encoded by ACSL1.
- 0.0095785 prot_O95573 [extracellular] + pmet_HMR_1202_REV [endoplasmic reticulum] -> 5-oxo-12(S)-hydroxy-eicosa-(8E,10E,14Z)-trienoyl-CoA [endoplasmic reticulum] + AMP [endoplasmic reticulum] + PPi [endoplasmic reticulum]. (reversible) (No2), encoded by ACSL3.
- 0.0095785 prot_P33121 [extracellular] + pmet_HMR_1202_REV [endoplasmic reticulum] -> 5-oxo-12(S)-hydroxy-eicosa-(8E,10E,14Z)-trienoyl-CoA [endoplasmic reticulum] + AMP [endoplasmic reticulum] + PPi [endoplasmic reticulum]. (reversible) (No3), encoded by ACSL1.
- 2.1786e-05 prot_Q7Z449 [extracellular] + pmet_HMR_1195 [endoplasmic reticulum] -> 6,7-dihydro-5-oxo-12-epi-LTB4 [endoplasmic reticulum] + NADP+ [endoplasmic reticulum]. (No2), encoded by CYP2U1.
- 2.1786e-05 prot_Q96SQ9 [extracellular] + pmet_HMR_1195 [endoplasmic reticulum] -> 6,7-dihydro-5-oxo-12-epi-LTB4 [endoplasmic reticulum] + NADP+ [endoplasmic reticulum]. (No3), encoded by CYP2S1.
- 10,11-dihydro-LTB4-CoA + AMP + PPi -> pmet_HMR_1265 in the endoplasmic reticulum. (arm), encoded by ACSL4 or ACSL3 or ACSL1.
- 0.00023148 prot_O60488 [extracellular] + pmet_HMR_1265 [endoplasmic reticulum] -> 10,11-dihydro-LTB4 [endoplasmic reticulum] + ATP [endoplasmic reticulum] + CoA [endoplasmic reticulum]. (No1), encoded by ACSL4.
- 10,11-dihydro-LTB4 + ATP + CoA -> pmet_HMR_1265_REV in the endoplasmic reticulum. (reversible) (arm), encoded by ACSL4 or ACSL3 or ACSL1.
- 0.0095785 prot_O60488 [extracellular] + pmet_HMR_1265_REV [endoplasmic reticulum] -> 10,11-dihydro-LTB4-CoA [endoplasmic reticulum] + AMP [endoplasmic reticulum] + PPi [endoplasmic reticulum]. (reversible) (No1), encoded by ACSL4.
- 0.0095785 prot_O95573 [extracellular] + pmet_HMR_1265_REV [endoplasmic reticulum] -> 10,11-dihydro-LTB4-CoA [endoplasmic reticulum] + AMP [endoplasmic reticulum] + PPi [endoplasmic reticulum]. (reversible) (No2), encoded by ACSL3.
- 0.0095785 prot_P33121 [extracellular] + pmet_HMR_1265_REV [endoplasmic reticulum] -> 10,11-dihydro-LTB4-CoA [endoplasmic reticulum] + AMP [endoplasmic reticulum] + PPi [endoplasmic reticulum]. (reversible) (No3), encoded by ACSL1.
- 0.00023148 prot_O95573 [extracellular] + pmet_HMR_1265 [endoplasmic reticulum] -> 10,11-dihydro-LTB4 [endoplasmic reticulum] + ATP [endoplasmic reticulum] + CoA [endoplasmic reticulum]. (No2), encoded by ACSL3.
- 0.00023148 prot_P33121 [extracellular] + pmet_HMR_1265 [endoplasmic reticulum] -> 10,11-dihydro-LTB4 [endoplasmic reticulum] + ATP [endoplasmic reticulum] + CoA [endoplasmic reticulum]. (No3), encoded by ACSL1.